A KEGG organism pathway
Organism: Shewanella sp. JNE2 (Prokaryotes > Bacteria > other Gammaproteobacteria > Shewanella)
Genes are placed on KEGG's reference pathway by orthology. The organism may not use every step.

[Genes]
  MZ182_00175: 16S ribosomal RNA [K01977]
  MZ182_01010: 16S ribosomal RNA [K01977]
  MZ182_01840: 16S ribosomal RNA [K01977]
  MZ182_02120: 16S ribosomal RNA [K01977]
  MZ182_04870: 16S ribosomal RNA [K01977]
  MZ182_11825: 16S ribosomal RNA [K01977]
  MZ182_19320: 16S ribosomal RNA [K01977]
  MZ182_20140: 16S ribosomal RNA [K01977]
  MZ182_00180: 23S ribosomal RNA [K01980]
  MZ182_01015: 23S ribosomal RNA [K01980]
  MZ182_01855: 23S ribosomal RNA [K01980]
  MZ182_02135: 23S ribosomal RNA [K01980]
  MZ182_04875: 23S ribosomal RNA [K01980]
  MZ182_11810: 23S ribosomal RNA [K01980]
  MZ182_19315: 23S ribosomal RNA [K01980]
  MZ182_20135: 23S ribosomal RNA [K01980]
  rrf (MZ182_00185): 5S ribosomal RNA [K01985]
  rrf (MZ182_01020): 5S ribosomal RNA [K01985]
  rrf (MZ182_01860): 5S ribosomal RNA [K01985]
  rrf (MZ182_02140): 5S ribosomal RNA [K01985]
  rrf (MZ182_02150): 5S ribosomal RNA [K01985]
  rrf (MZ182_04880): 5S ribosomal RNA [K01985]
  rrf (MZ182_11805): 5S ribosomal RNA [K01985]
  rrf (MZ182_19310): 5S ribosomal RNA [K01985]
  rrf (MZ182_20130): 5S ribosomal RNA [K01985]
  rpsA (MZ182_10225): 30S ribosomal protein S1 [K02945]
  rpsB (MZ182_06445): 30S ribosomal protein S2 [K02967]
  rpsC (MZ182_00850): 30S ribosomal protein S3 [K02982]
  rpsD (MZ182_00940): 30S ribosomal protein S4 [K02986]
  rpsE (MZ182_00905): 30S ribosomal protein S5 [K02988]
  rpsF (MZ182_03410): 30S ribosomal protein S6 [K02990]
  rpsG (MZ182_00800): 30S ribosomal protein S7 [K02992]
  rpsH (MZ182_00890): 30S ribosomal protein S8 [K02994]
  rpsI (MZ182_03370): 30S ribosomal protein S9 [K02996]
  rpsJ (MZ182_00815): 30S ribosomal protein S10 [K02946]
  rpsK (MZ182_00935): 30S ribosomal protein S11 [K02948]
  rpsL (MZ182_00795): 30S ribosomal protein S12 [K02950]
  rpsM (MZ182_00930): 30S ribosomal protein S13 [K02952]
  rpsN (MZ182_00885): 30S ribosomal protein S14 [K02954]
  rpsO (MZ182_15330): 30S ribosomal protein S15 [K02956]
  rpsP (MZ182_05560): 30S ribosomal protein S16 [K02959]
  rpsQ (MZ182_00865): 30S ribosomal protein S17 [K02961]
  rpsR (MZ182_03420): 30S ribosomal protein S18 [K02963]
  rpsS (MZ182_00840): 30S ribosomal protein S19 [K02965]
  rpsT (MZ182_05025): 30S ribosomal protein S20 [K02968]
  rpsU (MZ182_05255): 30S ribosomal protein S21 [K02970]
  rplA (MZ182_00770): 50S ribosomal protein L1 [K02863]
  rplB (MZ182_00835): 50S ribosomal protein L2 [K02886]
  rplC (MZ182_00820): 50S ribosomal protein L3 [K02906]
  rplD (MZ182_00825): 50S ribosomal protein L4 [K02926]
  rplE (MZ182_00880): 50S ribosomal protein L5 [K02931]
  rplF (MZ182_00895): 50S ribosomal protein L6 [K02933]
  rplI (MZ182_03425): 50S ribosomal protein L9 [K02939]
  rplJ (MZ182_00775): 50S ribosomal protein L10 [K02864]
  rplK (MZ182_00765): 50S ribosomal protein L11 [K02867]
  rplL (MZ182_00780): 50S ribosomal protein L7/L12 [K02935]
  rplM (MZ182_03365): 50S ribosomal protein L13 [K02871]
  rplN (MZ182_00870): 50S ribosomal protein L14 [K02874]
  rplO (MZ182_00915): 50S ribosomal protein L15 [K02876]
  rplP (MZ182_00855): 50S ribosomal protein L16 [K02878]
  rplQ (MZ182_00950): 50S ribosomal protein L17 [K02879]
  rplR (MZ182_00900): 50S ribosomal protein L18 [K02881]
  rplS (MZ182_05575): 50S ribosomal protein L19 [K02884]
  rplT (MZ182_10085): 50S ribosomal protein L20 [K02887]
  rplU (MZ182_04585): 50S ribosomal protein L21 [K02888]
  rplV (MZ182_00845): 50S ribosomal protein L22 [K02890]
  rplW (MZ182_00830): 50S ribosomal protein L23 [K02892]
  rplX (MZ182_00875): 50S ribosomal protein L24 [K02895]
  rplY (MZ182_09635): 50S ribosomal protein L25 [K02897]
  rpmA (MZ182_04590): 50S ribosomal protein L27 [K02899]
  rpmB (MZ182_01675): 50S ribosomal protein L28 [K02902]
  rpmC (MZ182_00860): 50S ribosomal protein L29 [K02904]
  rpmD (MZ182_00910): 50S ribosomal protein L30 [K02907]
  rpmE (MZ182_02435): 50S ribosomal protein L31 [K02909]
  rpmF (MZ182_07755): 50S ribosomal protein L32 [K02911]
  rpmG (MZ182_01680): 50S ribosomal protein L33 [K02913]
  rpmH (MZ182_20345): 50S ribosomal protein L34 [K02914]
  rpmI (MZ182_10090): 50S ribosomal protein L35 [K02916]
  rpmJ (MZ182_00925): 50S ribosomal protein L36 [K02919]

Name of this pathway: Ribosome - Shewanella sp. JNE2
KEGG pathway shej03010
Class: Genetic Information Processing > Translation
